Amino sugar and nucleotide sugar metabolism in Lactobacillus rhamnosus (strain ATCC 53103 / GG)
Subsystem of Path2Models BMID000000142530, a genome-scale metabolic model of Lactobacillus rhamnosus (strain ATCC 53103 / GG). It holds 32 reactions and 67 genes.
The model assigns no subsystems; reactions are grouped by the KEGG pathway of their KEGG reaction, so a group may be only a fragment of its pathway. Arrows are two-way because the pipeline did not curate directions.

1. UDP-glucose 4-epimerase (MNXR55998_i), EC 5.1.3.2
   UDP-D-glucose(2-) <-> UDP-alpha-D-galactose  (intracellular)
   Genes: LRHM_0633 or LRHM_1928 or MetaCyc_GCGS_637_MONOMER or MetaCyc_GCGS_1983_MONOMER
   KEGG R00291

2. UDP-glucose:alpha-D-galactose-1-phosphate uridylyltransferase (MNXR56013_i), EC 2.7.7.12
   alpha-D-galactose 1-phosphate(2-) + UDP-D-glucose(2-) <-> alpha-D-glucose 1-phosphate(2-) + UDP-alpha-D-galactose  (intracellular)
   Genes: LRHM_0634 or MetaCyc_GCGS_638_MONOMER
   KEGG R00955

3. alpha-D-Glucose 1-phosphate 1,6-phosphomutase (MNXR34277_i), EC 5.4.2.10, 5.4.2.2, 5.4.2.5, 5.4.2.6, 5.4.2.8
   alpha-D-glucose 6-phosphate(2-) <-> alpha-D-glucose 1-phosphate(2-)  (intracellular)
   Genes: LRHM_0878 or MetaCyc_GCGS_917_MONOMER
   KEGG R00959

4. UTP:alpha-D-glucose-1-phosphate uridylyltransferase (MNXR37123_i), EC 2.7.7.9
   H(+) + diphosphate(3-) + UDP-D-glucose(2-) <-> H(+) + UTP (3-) + alpha-D-glucose 1-phosphate(2-)  (intracellular)
   Genes: LRHM_1014 or MetaCyc_GCGS_1055_MONOMER
   KEGG R00289

5. ATP:alpha-D-glucose-1-phosphate adenylyltransferase (MNXR33815_i), EC 2.7.7.27
   H(+) + ATP + alpha-D-glucose 1-phosphate(2-) <-> diphosphate(3-) + ADP-D-glucose  (intracellular)
   Genes: LRHM_1947 or LRHM_1948 or MetaCyc_GCGS_2002_MONOMER or MetaCyc_GCGS_2003_MONOMER
   KEGG R00948

6. UTP:N-acetyl-alpha-D-glucosamine-1-phosphate uridylyltransferase (MNXR5200_i), EC 2.7.7.23
   H(+) + diphosphate(3-) + UDP-N-acetyl-alpha-D-glucosamine(2-) <-> H(+) + UTP (3-) + N-acetyl-alpha-D-glucosamine 1-phosphate(2-)  (intracellular)
   Genes: LRHM_2459 or MetaCyc_GCGS_2528_MONOMER
   KEGG R00416

7. Acetyl-CoA:D-glucosamine-1-phosphate N-acetyltransferase (MNXR2417_i), EC 2.3.1.157
   H(+) + CoA + N-acetyl-alpha-D-glucosamine 1-phosphate(2-) <-> acetyl-CoA(4-) + alpha-D-glucosamine 1-phosphate(1-)  (intracellular)
   Genes: LRHM_2459
   KEGG R05332

8. acetyl-CoA:D-glucosamine-6-phosphate N-acetyltransferase (MNXR375_i), EC 2.3.1.4
   H(+) + CoA + N-acetyl-D-glucosamine 6-phosphate <-> acetyl-CoA(4-) + 2-ammonio-2-deoxy-D-glucopyranose 6-phosphate(1-)  (intracellular)
   Genes: LRHM_0321 or LRHM_1794
   KEGG R02058

9. L-glutamine:D-fructose-6-phosphate isomerase (deaminating) (MNXR37162_i), EC 2.6.1.16
   L-glutamine zwitterion + beta-D-fructofuranose 6-phosphate(2-) <-> 2-ammonio-2-deoxy-D-glucopyranose 6-phosphate(1-) + L-glutamate  (intracellular)
   Genes: LRHM_0940 or LRHM_2489 or LRHM_2805 or MetaCyc_GCGS_980_MONOMER
   KEGG R00768

10. D-glucosamine-6-phosphate aminohydrolase (ketol isomerizing) (MNXR37125_i), EC 3.5.99.6
   H2O + 2-ammonio-2-deoxy-D-glucopyranose 6-phosphate(1-) <-> NH4(+) + beta-D-fructofuranose 6-phosphate(2-)  (intracellular)
   Genes: LRHM_2805 or LRHM_2489 or LRHM_0940 or MetaCyc_GCGS_2876_MONOMER
   KEGG R00765

11. alpha-D-Glucose 6-phosphate ketol-isomerase (MNXR35757_i), EC 5.3.1.9
   beta-D-fructofuranose 6-phosphate(2-) <-> alpha-D-glucose 6-phosphate(2-)  (intracellular)
   Genes: LRHM_1037 or MetaCyc_GCGS_1078_MONOMER
   KEGG R02740

12. Protein-N(pai)-phosphohistidine:sugar N(pai)-phosphotransferase (MNXR15133_i), EC 2.7.1.69
   2 H(+) + alpha-D-glucose 6-phosphate(2-) + Protein histidine <-> D-glucopyranose + Protein N(pi)-phospho-L-histidine  (intracellular)
   Genes: LRHM_2595 or LRHM_2598
   KEGG R02738

13. Protein-N(pai)-phosphohistidine:sugar N(pai)-phosphotransferase (MNXR15097_i), EC 2.7.1.69
   2 H(+) + D-mannopyranose 6-phosphate(2-) + Protein histidine <-> D-mannopyranose + Protein N(pi)-phospho-L-histidine  (intracellular)
   Genes: LRHM_0090 or LRHM_0323 or LRHM_0325 or LRHM_0326 or LRHM_0327 or LRHM_0401 or LRHM_0402 or LRHM_2547 or LRHM_2548 or LRHM_2549 or LRHM_2638 or LRHM_2639 or LRHM_2640 or LRHM_2641 or LRHM_2671 or LRHM_2672 or LRHM_2673 or LRHM_2726 or LRHM_2727 or LRHM_2728
   KEGG R02630

14. Protein-N(pai)-phosphohistidine:sugar N(pai)-phosphotransferase (MNXR18215_i), EC 2.7.1.69
   2 H(+) + N-acetyl-beta-muramate 6-phosphate + Protein histidine <-> N-acetylmuramate + Protein N(pi)-phospho-L-histidine  (intracellular)
   Genes: LRHM_2598
   KEGG R08559

15. ATP:D-mannose 6-phosphotransferase (MNXR2949_i), EC 2.7.1.1, 2.7.1.7
   H(+) + D-mannopyranose 6-phosphate(2-) + ADP <-> D-mannopyranose + ATP  (intracellular)
   Genes: LRHM_0090 or LRHM_0323 or LRHM_0325 or LRHM_0326 or LRHM_0327 or LRHM_0401 or LRHM_0402 or LRHM_2547 or LRHM_2548 or LRHM_2549 or LRHM_2638 or LRHM_2639 or LRHM_2640 or LRHM_2641 or LRHM_2671 or LRHM_2672 or LRHM_2673 or LRHM_2726 or LRHM_2727 or LRHM_2728
   KEGG R01326

16. ATP:alpha-D-glucose 6-phosphotransferase (MNXR14890_i), EC 2.7.1.1, 2.7.1.2
   H(+) + alpha-D-glucose 6-phosphate(2-) + ADP <-> ATP + alpha-D-glucose  (intracellular)
   Genes: LRHM_1639
   KEGG R01786

17. Polyphosphate:D-glucose 6-phosphotransferase (MNXR14977_i), EC 2.7.1.63
   an oligophosphate + alpha-D-glucose <-> an oligophosphate + alpha-D-glucose 6-phosphate(2-)  (intracellular)
   Genes: LRHM_1639
   KEGG R02189

18. ATP:D-fructose 6-phosphotransferase (MNXR35952_i), EC 2.7.1.1, 2.7.1.4
   H(+) + ADP + beta-D-fructofuranose 6-phosphate(2-) <-> beta-D-fructofuranose + ATP  (intracellular)
   Genes: LRHM_0393
   KEGG R00760, R00867

19. D-mannose-6-phosphate aldose-ketose-isomerase (MNXR35641_i), EC 5.3.1.8
   beta-D-fructofuranose 6-phosphate(2-) <-> D-mannopyranose 6-phosphate(2-)  (intracellular)
   Genes: LRHM_0318 or MetaCyc_GCGS_321_MONOMER
   KEGG R00772, R01819

20. D-mannose 6-phosphate 1,6-phosphomutase (MNXR4351_i), EC 5.4.2.8
   alpha-D-mannose 1-phosphate(2-) <-> D-mannopyranose 6-phosphate(2-)  (intracellular)
   Genes: MetaCyc_GCGS_917_MONOMER
   KEGG R01818

21. N-Acetyl-D-glucosamine-6-phosphate amidohydrolase (MNXR542_i), EC 3.5.1.25
   H2O + N-acetyl-D-glucosamine 6-phosphate <-> acetate + 2-ammonio-2-deoxy-D-glucopyranose 6-phosphate(1-)  (intracellular)
   Genes: LRHM_0321 or LRHM_1794 or MetaCyc_GCGS_324_MONOMER or MetaCyc_GCGS_1841_MONOMER
   KEGG R02059

22. D-Glucosamine 1-phosphate 1,6-phosphomutase (MNXR4183_i), EC 5.4.2.10, 5.4.2.2
   alpha-D-glucosamine 1-phosphate(1-) <-> 2-ammonio-2-deoxy-D-glucopyranose 6-phosphate(1-)  (intracellular)
   Genes: LRHM_0939 or MetaCyc_GCGS_979_MONOMER
   KEGG R02060

23. UTP:alpha-D-galactose-1-phosphate uridylyltransferase (MNXR55540_i), EC 2.7.7.10
   H(+) + diphosphate(3-) + UDP-alpha-D-galactose <-> H(+) + UTP (3-) + alpha-D-galactose 1-phosphate(2-)  (intracellular)
   Genes: LRHM_0634 or MetaCyc_GCGS_638_MONOMER
   KEGG R00502

24. ATP:D-galactose 1-phosphotransferase (MNXR32659_i), EC 2.7.1.6
   H(+) + alpha-D-galactose 1-phosphate(2-) + ADP <-> ATP + D-galactopyranose  (intracellular)
   Genes: LRHM_0632
   KEGG R01092

25. GTP:alpha-D-mannose-1-phosphate guanylyltransferase (MNXR3412_i), EC 2.7.7.13
   H(+) + GTP + alpha-D-mannose 1-phosphate(2-) <-> diphosphate(3-) + GDP-alpha-D-mannose  (intracellular)
   KEGG R00885

26. UDP-N-acetyl-D-glucosamine 2-epimerase (MNXR55977_i), EC 3.2.1.-, 3.2.1.183, 5.1.3.14
   H2O + UDP-N-acetyl-alpha-D-glucosamine(2-) <-> H(+) + UDP + N-acetyl-alpha-D-mannosamine  (intracellular)
   Genes: LRHM_1915
   KEGG R00414

27. UDP-N-acetyl-D-glucosamine 2-epimerase (MNXR55976_i), EC 5.1.3.14
   UDP-N-acetyl-alpha-D-glucosamine(2-) <-> UDP-N-acetyl-alpha-D-mannosamine  (intracellular)
   Genes: LRHM_1915
   KEGG R00420

28. Phosphoenolpyruvate:UDP-N-acetyl-D-glucosamine 1-carboxyvinyl-transferase (MNXR55980_i), EC 2.5.1.7
   UDP-N-acetyl-alpha-D-glucosamine(2-) + phosphoenolpyruvate <-> UDP-N-acetyl-3-O-(1-carboxylatovinyl)-alpha-D-glucosamine + phosphate  (intracellular)
   Genes: LRHM_2442 or MetaCyc_GCGS_2511_MONOMER
   KEGG R00660

29. UDP-N-acetylmuramate:NADP+ oxidoreductase (MNXR56251_i), EC 1.1.1.158
   H(+) + NADH(2-) + UDP-N-acetyl-3-O-(1-carboxylatovinyl)-alpha-D-glucosamine <-> UDP-N-acetyl-alpha-D-muramate + NAD(+)  (intracellular)
   Genes: LRHM_0923
   KEGG R03191

30. UDP-N-acetylmuramate:NADP+ oxidoreductase (MNXR55988_i), EC 1.1.1.158
   H(+) + UDP-N-acetyl-3-O-(1-carboxylatovinyl)-alpha-D-glucosamine + NADPH <-> NADP(+) + UDP-N-acetyl-alpha-D-muramate  (intracellular)
   Genes: LRHM_0923 or MetaCyc_GCGS_963_MONOMER
   KEGG R03192

31. N-acetylmuramate 6-phosphate hydro-lyase (N-acetyl-D-glucosamine 6-phosphate forming) (MNXR393_i), EC 4.2.1.126
   (R)-lactate + N-acetyl-D-glucosamine 6-phosphate <-> N-acetyl-beta-muramate 6-phosphate + H2O  (intracellular)
   Genes: LRHM_0126 or LRHM_2669 or MetaCyc_GCGS_126_MONOMER or MetaCyc_GCGS_2739_MONOMER
   KEGG R08555

32. chitobiose N-acetylglucosaminohydrolase (MNXR5635_i), EC 3.2.1.52
   N,N'-diacetylchitobiose + H2O <-> 2 N-acetyl-D-glucosamine  (intracellular)
   Genes: LRHM_0419 or MetaCyc_GCGS_422_MONOMER
   KEGG R00022, R06141